Organism: Mus musculus
Category: Metabolite Pathway / Metabolic
Propagated by homology from PW017244

Summary:
A triglyceride (TG, triacylglycerol, TAG, or triacylglyceride) is an ester derived from glycerol and three fatty acids. Triglycerides are the main constituents of body fat in humans and other animals, as well as vegetable fat. They are also present in the blood to enable the bidirectional transference of adipose fat and blood glucose from the liver, and are a major component of human skin oils. (Wikipedia) De novo biosynthesis of triglycerides is also known as the phosphatidic acid pathway, and it is mainly associated with the liver and adipose tissue. All membrane-localized enzymes are coloured dark green in the image. First, dihydroxyacetone phosphate (or glycerone phosphate) from glycolysis is used by the cytosolic enzyme glycerol-3-phosphate dehydrogenase [NAD(+)] to synthesize sn-glycerol 3-phosphate. Second, the mitochondrial outer membrane enzyme glycerol-3-phosphate acyltransferase esterifies an acyl-group to the sn-1 position of sn-glycerol 3-phosphate to form 1-acyl-sn-glycerol 3-phosphate (lysophosphatidic acid or LPA). The next three steps are localized to the endoplasmic reticulum membrane. The enzyme 1-acyl-sn-glycerol-3-phosphate acyltransferase converts LPA into phosphatidic acid (1,2-diacyl-sn-glycerol 3-phosphate) by esterifying an acyl-group to the sn-2 position of the glycerol backbone. Next, magnesium-dependent phosphatidate phosphatase catalyzes the conversion of phosphatidic acid into diacylglycerol. Last, the enzyme diacylglycerol O-acyltransferase synthesizes triacylglycerol from diacylglycerol and a fatty acyl-CoA.

Proteins:
Glycerol-3-phosphate dehydrogenase [NAD(+)], cytoplasmic (Gpd1, P13707)

Metabolites:
Coenzyme A; DG(14:0/24:0/0:0); Dihydroxyacetone phosphate; Erucoyl-CoA; Glycerol 3-phosphate; Hydrogen Ion; LysoPA(14:0/0:0); NAD; NADH; PA(14:0/24:0); Phosphate; Tetracosanoyl-CoA  ; Tetradecanoyl-CoA ; TG(14:0/24:0/22:1(13Z)); Water

Reactions among these elements:
1. Dihydroxyacetone phosphate + NADH => Glycerol 3-phosphate + NAD; catalyst: Glycerol-3-phosphate dehydrogenase [NAD(+)], cytoplasmic (Gpd1)
2. Tetradecanoyl-CoA  + Glycerol 3-phosphate => Coenzyme A + LysoPA(14:0/0:0); catalyst: Glycerol-3-phosphate acyltransferase (Gpam), glycerol-3-phosphate acyltransferase
3. LysoPA(14:0/0:0) + Tetracosanoyl-CoA   => Coenzyme A + PA(14:0/24:0); catalyst: 1-Acyl-sn-glycerol-3-phosphate acyltransferase (Agpat2)
4. PA(14:0/24:0) + Water => DG(14:0/24:0/0:0) + Phosphate; catalyst: Phosphatidate phosphatase (Lpin1)
5. DG(14:0/24:0/0:0) + Erucoyl-CoA => TG(14:0/24:0/22:1(13Z)) + Coenzyme A; catalyst: Diacylglycerol O-acyltransferase

References:
PMID 3027100, PMID 3755721, PMID 3015943, PMID 1721057, PMID 16682971, PMID 16141072, PMID 9299423, PMID 14656967, PMID 15367102, PMID 11792863, PMID 11138012, PMID 9789033

Pathway: De Novo Triacylglycerol Biosynthesis TG(14:0/24:0/22:1(13Z)) (SMP0131950, PW133618)